One subsystem of iECABU_c1320 (pascalaldo/bigg_models_data), a genome-scale metabolic model of an organism or community that the file does not name: 41 reactions and 39 genes.

- N2-Acetyl-L-ornithine + H2O => Acetate + Ornithine in the cytosol. acetylornithine deacetylase (EC 3.5.1.14, 3.5.1.16), encoded by ECABU_c44680.
- Ornithine + Carbamoyl phosphate <=> Phosphate + L-Citrulline + H+ in the cytosol. ornithine carbamoyltransferase (EC 2.1.3.3), encoded by ECABU_c48190.
- L-Aspartate + L-Citrulline + ATP => Diphosphate + H+ + AMP + N(omega)-(L-Arginino)succinate in the cytosol. argininosuccinate synthase (EC 6.3.4.5), encoded by ECABU_c35840.
- N(omega)-(L-Arginino)succinate <=> Fumarate + L-Arginine in the cytosol. argininosuccinate lyase (EC 4.3.2.1), encoded by ECABU_c44710.
- L-Arginine + H+ => Agmatine + CO2 in the cytosol. arginine decarboxylase (EC 4.1.1.19), encoded by ECABU_c46700.
- H2O + Agmatine => Urea + Putrescine in the cytosol. agmatinase (EC 3.5.3.11), encoded by ECABU_c32230.
- Putrescine + 2-Oxoglutarate => 4-Aminobutanal + L-Glutamate in the cytosol. Putrescine Transaminase (EC 2.6.1.29, 2.6.1.82), encoded by ECABU_c34930.
- 4-Aminobutanal + NAD+ + H2O => 4-Aminobutanoate + 2 H+ + NADH in the cytosol. Aminobutyraldehyde dehydrogenase (EC 1.2.1.-, 1.2.1.19, 1.2.1.3), encoded by ECABU_c16740.
- 2-Oxoglutarate + 4-Aminobutanoate => Succinic semialdehyde + L-Glutamate in the cytosol. 4-aminobutyrate transaminase (EC 2.6.1.19), encoded by ECABU_c29250.
- Acetyl-CoA + L-Glutamate => CoA + N-Acetyl-L-glutamate + H+ in the cytosol. N-acetylglutamate synthase (EC 2.3.1.1), encoded by ECABU_c31140.
- N-Acetyl-L-glutamate + ATP => ADP + N-Acetyl-L-glutamyl 5-phosphate in the cytosol. acetylglutamate kinase (EC 2.7.2.8), encoded by ECABU_c44700.
- Phosphate + N-Acetyl-L-glutamate 5-semialdehyde + NADP+ <=> N-Acetyl-L-glutamyl 5-phosphate + H+ + NADPH in the cytosol. N-acetyl-g-glutamyl-phosphate reductase (EC 1.2.1.38), encoded by ECABU_c44690.
- 2-Oxoglutarate + N2-Acetyl-L-ornithine <=> N-Acetyl-L-glutamate 5-semialdehyde + L-Glutamate in the cytosol. acetylornithine transaminase (EC 2.6.1.11), encoded by ECABU_c20050 or ECABU_c37830.
- N-Acetyl-L-glutamate 5-semialdehyde + H2O => L-Glutamate 5-semialdehyde + Acetate in the cytosol. N-acetylornithine deacetylase, encoded by ECABU_c44680.
- L-Glutamate 5-semialdehyde => 1-Pyrroline-5-carboxylate + H+ + H2O in the cytosol. L-glutamate 5-semialdehyde dehydratase (spontaneous), spontaneous (no gene).
- 1-Pyrroline-5-carboxylate + NAD+ + 2 H2O => H+ + NADH + L-Glutamate in the cytosol. 1-pyrroline-5-carboxylate dehydrogenase (EC 1.2.1.88, 1.5.1.12), encoded by ECABU_c10410.
- L-Glutamate + ATP => ADP + L-Glutamate 5-phosphate in the cytosol. glutamate 5-kinase (EC 2.7.2.11), encoded by ECABU_c03430.
- H+ + NADPH + L-Glutamate 5-phosphate => L-Glutamate 5-semialdehyde + Phosphate + NADP+ in the cytosol. glutamate-5-semialdehyde dehydrogenase (EC 1.2.1.41), encoded by ECABU_c03440.
- 2-keto-4-methylthiobutyrate + L-Glutamate => L-Methionine + 2-Oxoglutarate in the cytosol. 2 keto 4 methylthiobutyrate transamination (EC 2.6.1.5, 2.6.1.57), encoded by ECABU_c45850.
- 2-Oxoglutarate + N2-Succinyl-L-ornithine => N2-Succinyl-L-glutamate 5-semialdehyde + L-Glutamate in the cytosol. Succinylornithine transaminase (EC 2.6.1.81), encoded by ECABU_c20050.
- N2-Succinyl-L-glutamate 5-semialdehyde + NAD+ + H2O => 2 H+ + N2-Succinyl-L-glutamate + NADH in the cytosol. Succinylglutamic semialdehyde dehydrogenase (EC 1.2.1.71), encoded by ECABU_c20030.
- N2-Succinyl-L-glutamate + H2O => Succinate + L-Glutamate in the cytosol. Succinylglutamate desuccinylase (EC 3.5.1.96), encoded by ECABU_c20010.
- 1-Pyrroline-5-carboxylate + 2 H+ + NADPH => L-Proline + NADP+ in the cytosol. pyrroline-5-carboxylate reductase (EC 1.5.1.2), encoded by ECABU_c04640.
- FAD + L-Proline => 1-Pyrroline-5-carboxylate + H+ + FADH2 in the cytosol. Proline dehydrogenase (EC 1.5.-.-, 1.5.99.8), encoded by ECABU_c10410.
- H+ + Succinic semialdehyde + NADH <=> gamma-hydroxybutyrate + NAD+ in the cytosol. gamma-hydroxybutyrate dehydrogenase (NADH) (EC 1.1.1.61), encoded by ECABU_c43810.
- H2O + NAD+ + Succinic semialdehyde => Succinate + 2 H+ + NADH in the cytosol. succinate-semialdehyde dehydrogenase (NAD) (EC 1.2.1.16, 1.2.1.24), encoded by ECABU_c17520.
- NADP+ + H2O + Succinic semialdehyde => Succinate + 2 H+ + NADPH in the cytosol. succinate-semialdehyde dehydrogenase (NADP) (EC 1.2.1.16, 1.2.1.79), encoded by ECABU_c29240 or ECABU_c17520.
- Putrescine + S-Adenosylmethioninamine => Spermidine + 5-Methylthioadenosine + H+ in the cytosol. spermidine synthase (EC 2.5.1.16), encoded by ECABU_c01340.
- 5-Methylthioadenosine + H2O => Adenine + 5-Methylthio-D-ribose in the cytosol. methylthioadenosine nucleosidase (EC 3.2.2.16, 3.2.2.9), encoded by ECABU_c01730.
- Spermidine + Reduced glutathione + ATP => ADP + Phosphate + H+ + Glutathionylspermidine in the cytosol. Glutathionylspermidine synthetase (EC 6.3.1.8, 6.3.1.9), encoded by ECABU_c33940.
- Glutathionylspermidine + H2O => Spermidine + Reduced glutathione in the cytosol. Glutathionylspermidine amidase (EC 3.5.1.-, 3.5.1.78), encoded by ECABU_c33940.
- Spermidine + Acetyl-CoA => CoA + N1-Acetylspermidine + H+ in the cytosol. Spermidine acetyltransferase (EC 2.3.1.57), encoded by ECABU_c17800.
- Spermidine + Acetyl-CoA => CoA + H+ + N8-Acetylspermidine in the cytosol. Spermidine acetyltransferase (N8) (EC 2.3.1.57, 2.6.1.29), encoded by ECABU_c17800.
- Succinyl-CoA + L-Arginine => CoA + N2-Succinyl-L-arginine + H+ in the cytosol. Arginine succinyltransferase (EC 2.3.1.109), encoded by ECABU_c20040.
- N2-Succinyl-L-arginine + 2 H+ + 2 H2O => CO2 + N2-Succinyl-L-ornithine + 2 Ammonium in the cytosol. Succinylarginine dihydrolase (EC 3.5.3.23), encoded by ECABU_c20020.
- Ornithine + H+ => Putrescine + CO2 in the cytosol. Ornithine Decarboxylase (EC 4.1.1.17), encoded by ECABU_c32530.
- S-Adenosyl-L-methionine + H+ => CO2 + S-Adenosylmethioninamine in the cytosol. adenosylmethionine decarboxylase (EC 4.1.1.50), encoded by ECABU_c01330.
- 1,5-Diaminopentane + S-Adenosylmethioninamine => N-3-aminopropyl-1,5-diaminopentane + 5-Methylthioadenosine + H+ in the cytosol. aminopropylcadaverine synthase (EC 2.5.1, 2.5.1.16), encoded by ECABU_c01340.
- L-Prolinylglycine + H2O => Glycine + L-Proline in the cytosol. aminopeptidase (pro-gly), encoded by ECABU_c48250 or ECABU_c03370 or ECABU_c28290 or ECABU_c09710.
- L-Arginine + H+ => CO2 + Agmatine in the periplasm. arginine decarboxylase (EC 4.1.1.19), encoded by ECABU_c32250.
- Bicarbonate + L-Glutamine + H2O + 2 ATP => 2 ADP + Phosphate + Carbamoyl phosphate + 2 H+ + L-Glutamate in the cytosol. carbamoyl-phosphate synthase (glutamine-hydrolysing) (EC 6.3.5.5), encoded by ECABU_c00360 and ECABU_c00370.

Subsystem: Arginine and Proline Metabolism